AGORA 1.03 Prevotella disiens JCM 6334 = ATCC 29426: Fatty acid oxidation
Organism: Prevotella disiens JCM 6334 = ATCC 29426
3 reactions and 4 genes.

1. Acetyl Coenzyme A Carboxylase, EC 6.4.1.2
   Acetyl-CoA + ATP + Bicarbonate => ADP + H+ + Malonyl-CoA + phosphate  (cytosol)
   Genes: g.208292.CDS.2375

2. Malonyl Coenzyme A-Acp Transacylase, EC 2.3.1.-, 2.3.1.0, 2.3.1.39
   acyl carrier protein + Malonyl-CoA <=> CoA + Malonyl-[acyl-carrier protein]  (cytosol)
   Genes: g.208292.CDS.673

3. Acetyl Coenzyme A Acp Transacylase, EC 2.3.1.-, 2.3.1.179, 2.3.1.180
   acyl carrier protein + Acetyl-CoA <=> Acetyl-ACP + CoA  (cytosol)
   Genes: g.208292.CDS.1720 and g.208292.CDS.1676